A KEGG organism pathway
Organism: Sphingomonas sp. AAP5 (Prokaryotes > Bacteria > Alphaproteobacteria > Sphingomonas)
Genes are placed on KEGG's reference pathway by orthology. The organism may not use every step.

Genes:
E2E30_11720: D-alanine--D-alanine ligase [K01921; EC 6.3.2.4]
E2E30_00805: alanine racemase [K01775; EC 5.1.1.1]
E2E30_11755: UDP-N-acetylmuramoyl-tripeptide--D-alanyl-D-alanine ligase [K01929; EC 6.3.2.10]
E2E30_11750: phospho-N-acetylmuramoyl-pentapeptide-transferase [K01000; EC 2.7.8.13]
murG (E2E30_11735): (GenBank) undecaprenyldiphospho-muramoylpentapeptide beta-N-acetylglucosaminyltransferase [K02563; EC 2.4.1.227]
E2E30_10280: D-alanyl-D-alanine carboxypeptidase family protein [K07260; EC 3.4.17.14]

Name of this pathway: Vancomycin resistance - Sphingomonas sp. AAP5
KEGG pathway saap01502
Class: Human Diseases > Drug resistance: antimicrobial
